Organism: Homo sapiens
Category: Metabolic

Description
A triglyceride (TG, triacylglycerol, TAG, or triacylglyceride) is an ester derived from glycerol and three fatty acids. Triglycerides are the main constituents of body fat in humans and other animals, as well as vegetable fat. They are also present in the blood to enable the bidirectional transference of adipose fat and blood glucose from the liver, and are a major component of human skin oils. (Wikipedia) De novo biosynthesis of triglycerides is also known as the phosphatidic acid pathway, and it is mainly associated with the liver and adipose tissue. All membrane-localized enzymes are coloured dark green in the image. First, dihydroxyacetone phosphate (or glycerone phosphate) from glycolysis is used by the cytosolic enzyme glycerol-3-phosphate dehydrogenase [NAD(+)] to synthesize sn-glycerol 3-phosphate. Second, the mitochondrial outer membrane enzyme glycerol-3-phosphate acyltransferase esterifies an acyl-group to the sn-1 position of sn-glycerol 3-phosphate to form 1-acyl-sn-glycerol 3-phosphate (lysophosphatidic acid or LPA). The next three steps are localized to the endoplasmic reticulum membrane. The enzyme 1-acyl-sn-glycerol-3-phosphate acyltransferase converts LPA into phosphatidic acid (1,2-diacyl-sn-glycerol 3-phosphate) by esterifying an acyl-group to the sn-2 position of the glycerol backbone. Next, magnesium-dependent phosphatidate phosphatase catalyzes the conversion of phosphatidic acid into diacylglycerol. Last, the enzyme diacylglycerol O-acyltransferase synthesizes triacylglycerol from diacylglycerol and a fatty acyl-CoA.

Proteins
Glycerol-3-phosphate acyltransferase 1, mitochondrial (GPAM, Q9HCL2); Glycerol-3-phosphate dehydrogenase [NAD(+)], cytoplasmic (GPD1, P21695); 1-acyl-sn-glycerol-3-phosphate acyltransferase alpha (AGPAT1, Q99943); Diacylglycerol O-acyltransferase 1 (DGAT1, O75907); Phosphatidate phosphatase LPIN1 (LPIN1, Q14693)

Metabolites
Coenzyme A; DG(i-22:0/15:0/0:0); Dihydroxyacetone phosphate; Glycerol 3-phosphate; Hydrogen Ion; Isodocosanoyl-CoA; LPA(i-22:0/0:0); NAD; NADH; PA(i-22:0/15:0); Pentadecanoyl-CoA; Phosphate; TG(i-22:0/15:0/13:0); Tridecanoyl-CoA; Water

Reactions and transport
1. NADH + Dihydroxyacetone phosphate + Hydrogen Ion => NAD + Glycerol 3-phosphate; catalysed by Glycerol-3-phosphate dehydrogenase [NAD(+)], cytoplasmic (GPD1)
2. Isodocosanoyl-CoA + Glycerol 3-phosphate => Coenzyme A + LPA(i-22:0/0:0); catalysed by Glycerol-3-phosphate acyltransferase 1, mitochondrial (GPAM)
3. LPA(i-22:0/0:0) + Pentadecanoyl-CoA => Coenzyme A + PA(i-22:0/15:0); catalysed by 1-acyl-sn-glycerol-3-phosphate acyltransferase alpha (AGPAT1)
4. Water + PA(i-22:0/15:0) => DG(i-22:0/15:0/0:0) + Phosphate; catalysed by Phosphatidate phosphatase LPIN1 (LPIN1)
5. DG(i-22:0/15:0/0:0) + Tridecanoyl-CoA => Coenzyme A + TG(i-22:0/15:0/13:0); catalysed by Diacylglycerol O-acyltransferase 1 (DGAT1)

Linked pathways
Glycolysis via Dihydroxyacetone phosphate

References
PMID 18238778, PMID 21873652, PMID 16214399, PMID 8944226, PMID 24549054, PMID 7772607, PMID 14702039, PMID 17974005

Pathway: De Novo Triacylglycerol Biosynthesis TG(i-22:0/15:0/13:0) (SMP0041697, PW042601)